Fatty acid biosynthesis in Staphylococcus epidermidis NIHLM003
Subsystem of AGORA2 Staphylococcus epidermidis NIHLM003, a genome-scale metabolic model of Staphylococcus epidermidis NIHLM003, version 2.01. It holds 3 reactions and 3 genes.

- 3-Hydroxy-OPC4-CoA + Nicotinamide adenine dinucleotide <=> 3-Oxo-OPC4-CoA + proton + Nicotinamide adenine dinucleotide - reduced in the cytosol. 3-Hydroxy-OPC4-CoA :NAD+ Oxidoreductase, encoded by EQW00_RS03020 [WP_002438397.1] or HMPREF9976_RS03240 or HMPREF9976_RS04485.
- 3-Hydroxy-OPC6-CoA + Nicotinamide adenine dinucleotide <=> 3-Oxo-OPC6-CoA + proton + Nicotinamide adenine dinucleotide - reduced in the cytosol. 3-Hydroxy-OPC6-CoA:NAD+ Oxidoreductase, encoded by HMPREF9976_RS03240 or EQW00_RS03020 [WP_002438397.1] or HMPREF9976_RS04485.
- 3-Hydroxy-OPC8-CoA + Nicotinamide adenine dinucleotide <=> 3-Oxo-OPC8-CoA + proton + Nicotinamide adenine dinucleotide - reduced in the cytosol. 3-Hydroxy-OPC8-CoA:NAD+ Oxidoreductase, encoded by HMPREF9976_RS04485 or EQW00_RS03020 [WP_002438397.1] or HMPREF9976_RS03240.

Genes: EQW00_RS03020, HMPREF9976_RS03240, HMPREF9976_RS04485